Reactions with no subsystem in Clostridium botulinum A str. ATCC 3502 (part 2 of 2)
Subsystem of KBase model GCF_000063585.1, a genome-scale metabolic model of Clostridium botulinum A str. ATCC 3502. It holds 245 reactions and 179 genes.

120. 10-methyl-trans-dodec-2-enoyl-ACP:NAD+ oxidoreductase (A-specific), EC 1.3.1.0
   NADH + H+ + 10-methyl-trans-dodec-2-enoyl-ACP → NAD + 10-methyl-dodecanoyl-ACP  (cytosol)

121. 10-methyl-dodecanoyl-ACP:malonyl-[acyl-carrier-protein] C-acyltransferase (decarboxylating), EC 2.3.1.0
   Malonyl-acyl-carrierprotein- + 10-methyl-dodecanoyl-ACP → CO2 + ACP + 12-methyl-3-oxo-tetra-decanoyl-ACP  (cytosol)
   Genes: fabF and CBO_RS17915 and CBO_RS12665

122. 12-methyl-3-oxo-tetra-decanoyl-ACP:NADP+ oxidoreductase, EC 1.1.1.0
   NADPH + H+ + 12-methyl-3-oxo-tetra-decanoyl-ACP ⇌ NADP + 12-methyl-3-hydroxy-tetra-decanoyl-ACP  (cytosol)
   Genes: ymfI and fabG

123. 12-methyl-3-hydroxy-tetra-decanoyl-ACP hydro-lyase, EC 4.2.1.0
   12-methyl-3-hydroxy-tetra-decanoyl-ACP → H2O + 12-methyl-trans-tetra-dec-2-enoyl-ACP  (cytosol)

124. 12-methyl-trans-tetra-dec-2-enoyl-ACP:NAD+ oxidoreductase (A-specific), EC 1.3.1.0
   NADH + H+ + 12-methyl-trans-tetra-dec-2-enoyl-ACP → NAD + 12-methyl-tetra-decanoyl-ACP  (cytosol)

125. 12-methyl-tetra-decanoyl-ACP:malonyl-[acyl-carrier-protein] C-acyltransferase (decarboxylating), EC 2.3.1.0
   Malonyl-acyl-carrierprotein- + 12-methyl-tetra-decanoyl-ACP → CO2 + ACP + 14-methyl-3-oxo-hexa-decanoyl-ACP  (cytosol)
   Genes: fabF and CBO_RS17915 and CBO_RS12665

126. 14-methyl-3-oxo-hexa-decanoyl-ACP:NADP+ oxidoreductase, EC 1.1.1.0
   NADPH + H+ + 14-methyl-3-oxo-hexa-decanoyl-ACP ⇌ NADP + 14-methyl-3-hydroxy-hexa-decanoyl-ACP  (cytosol)
   Genes: ymfI and fabG

127. 14-methyl-3-hydroxy-hexa-decanoyl-ACP hydro-lyase, EC 4.2.1.0
   14-methyl-3-hydroxy-hexa-decanoyl-ACP → H2O + 14-methyl-trans-hexa-dec-2-enoyl-ACP  (cytosol)

128. 14-methyl-trans-hexa-dec-2-enoyl-ACP:NAD+ oxidoreductase (A-specific), EC 1.3.1.0
   NADH + H+ + 14-methyl-trans-hexa-dec-2-enoyl-ACP → NAD + 14-methyl-hexa-decanoyl-ACP  (cytosol)

129. citrate hydroxymutase, EC 4.2.1.3
   Citrate ⇌ Isocitrate  (cytosol)
   Genes: CBO_RS02285
   KEGG R01324

130. (S,S)-Butane-2,3-diol:NAD+ oxidoreductase
   NAD + (S,S)-2,3-Butanediol ⇌ NADH + H+ + (S)-Acetoin  (cytosol)
   Genes: CBO_RS10840

131. DNA replication
   → DNA replication  (cytosol)
   Genes: CBO_RS18080 and CBO_RS00460 and ligA and CBO_RS15655 and topA and CBO_RS03555 and holA and CBO_RS17570 and CBO_RS11630 and CBO_RS13585 and smc and gyrA and CBO_RS15510 and dnaN and CBO_RS18190 and dnaA and CBO_RS09100 and scpB and dnaG and pcrA and gyrB and dnaX and CBO_RS14915 and CBO_RS16685 and priA and CBO_RS13590 and CBO_RS07050

132. aminopeptidase, EC 3.4.13.18
   H2O + gly-asp-L ⇌ Glycine + L-Aspartate  (cytosol)
   Genes: (CBO_RS17780 and map) or (CBO_RS01880 and CBO_RS09955) or (CBO_RS10920 and CBO_RS14070 and CBO_RS06915) or iadA

133. Gly-Phe aminopeptidase, EC 3.4.11.2
   H2O + Gly-Phe ⇌ Glycine + L-Phenylalanine  (cytosol)
   Genes: (CBO_RS17780 and map) or (CBO_RS01880 and CBO_RS09955) or (CBO_RS10920 and CBO_RS14070 and CBO_RS06915) or iadA

134. aminopeptidase, EC 3.4.13.18
   H2O + L-alanylglycine ⇌ Glycine + L-Alanine  (cytosol)
   Genes: (CBO_RS17780 and map) or (CBO_RS01880 and CBO_RS09955) or (CBO_RS10920 and CBO_RS14070 and CBO_RS06915) or iadA

135. Gly-Try aminopeptidase, EC 3.4.11.2
   H2O + Gly-Tyr ⇌ Glycine + L-Tyrosine  (cytosol)
   Genes: (CBO_RS17780 and map) or (CBO_RS01880 and CBO_RS09955) or (CBO_RS10920 and CBO_RS14070 and CBO_RS06915) or iadA

136. aminopeptidase, EC 3.4.13.18
   H2O + Gly-Gln ⇌ Glycine + L-Glutamine  (cytosol)
   Genes: (CBO_RS17780 and map) or (CBO_RS01880 and CBO_RS09955) or (CBO_RS10920 and CBO_RS14070 and CBO_RS06915) or iadA

137. Gly-Cys aminopeptidase, EC 3.4.11.2
   H2O + Gly-Cys ⇌ Glycine + L-Cysteine  (cytosol)
   Genes: (CBO_RS17780 and map) or (CBO_RS01880 and CBO_RS09955) or (CBO_RS10920 and CBO_RS14070 and CBO_RS06915) or iadA

138. methionyl aminopeptidase
   H2O + gly-glu-L ⇌ L-Glutamate + Glycine  (cytosol)
   Genes: (CBO_RS17780 and map) or (CBO_RS01880 and CBO_RS09955) or (CBO_RS10920 and CBO_RS14070 and CBO_RS06915) or iadA

139. 10-Formyltetrahydrofolate:L-glutamate ligase (ADP-forming), EC 6.3.2.12, 6.3.2.17
   ATP + L-Glutamate + 10-Formyltetrahydrofolate → ADP + Phosphate + H+ + 10-Formyl-THF-L-glutamate  (cytosol)
   Genes: CBO_RS15540
   KEGG R01654

140. methionyl aminopeptidase
   H2O + ala-L-glu-L ⇌ L-Glutamate + L-Alanine  (cytosol)
   Genes: (CBO_RS17780 and map) or (CBO_RS01880 and CBO_RS09955) or (CBO_RS10920 and CBO_RS14070 and CBO_RS06915) or iadA

141. 4-Hydroxy-L-glutamate:2-oxoglutarate aminotransferase, EC 2.6.1.23
   2-Oxoglutarate + 4-Hydroxy-L-glutamate ⇌ L-Glutamate + 4-Hydroxy-2-oxoglutarate  (cytosol)
   Genes: CBO_RS05195 and CBO_RS09885 and CBO_RS11720 and CBO_RS09975 and CBO_RS08835 and pdxR and CBO_RS05480
   KEGG R03266

142. methionyl aminopeptidase
   H2O + ala-L-Thr-L ⇌ L-Alanine + L-Threonine  (cytosol)
   Genes: (CBO_RS17780 and map) or (CBO_RS01880 and CBO_RS09955) or (CBO_RS10920 and CBO_RS14070 and CBO_RS06915) or iadA

143. aminopeptidase, EC 3.4.13.18
   H2O + Ala-Gln ⇌ L-Alanine + L-Glutamine  (cytosol)
   Genes: (CBO_RS17780 and map) or (CBO_RS01880 and CBO_RS09955) or (CBO_RS10920 and CBO_RS14070 and CBO_RS06915) or iadA

144. aminopeptidase, EC 3.4.13.18
   H2O + ala-L-asp-L ⇌ L-Alanine + L-Aspartate  (cytosol)
   Genes: (CBO_RS17780 and map) or (CBO_RS01880 and CBO_RS09955) or (CBO_RS10920 and CBO_RS14070 and CBO_RS06915) or iadA

145. aminopeptidase, EC 3.4.13.18
   H2O + Ala-His ⇌ L-Alanine + L-Histidine  (cytosol)
   Genes: (CBO_RS17780 and map) or (CBO_RS01880 and CBO_RS09955) or (CBO_RS10920 and CBO_RS14070 and CBO_RS06915) or iadA

146. methionyl aminopeptidase
   H2O + H+ + met-L-ala-L ⇌ L-Alanine + L-Methionine  (cytosol)
   Genes: (CBO_RS17780 and map) or (CBO_RS01880 and CBO_RS09955) or (CBO_RS10920 and CBO_RS14070 and CBO_RS06915) or iadA

147. aminopeptidase, EC 3.4.13.18
   H2O + Gly-Met ⇌ Glycine + L-Methionine  (cytosol)
   Genes: (CBO_RS17780 and map) or (CBO_RS01880 and CBO_RS09955) or (CBO_RS10920 and CBO_RS14070 and CBO_RS06915) or iadA

148. Gly-Leu aminopeptidase, EC 3.4.11.2
   H2O + Gly-Leu ⇌ Glycine + L-Leucine  (cytosol)
   Genes: (CBO_RS17780 and map) or (CBO_RS01880 and CBO_RS09955) or (CBO_RS10920 and CBO_RS14070 and CBO_RS06915) or iadA

149. methionyl aminopeptidase
   H2O + gly-asn-L ⇌ Glycine + L-Asparagine  (cytosol)
   Genes: (CBO_RS17780 and map) or (CBO_RS01880 and CBO_RS09955) or (CBO_RS10920 and CBO_RS14070 and CBO_RS06915) or iadA

150. para-aminobenzoate synthetase component II
   L-Glutamine + Chorismate → Pyruvate + L-Glutamate + H+ + ABEE  (cytosol)

151. pyruvate ferredoxin oxidoreductase, EC 1.2.7.1
   CO2 + Acetyl-CoA + H+ + Reducedferredoxin ⇌ CoA + Pyruvate + Oxidizedferredoxin  (cytosol)
   Genes: nifJ and nifJ

152. isopentadecanoyl-lipoteichoic acid synthesis (n=24), linked, glucose substituted, EC 2.4.1.52
   24 UDP-glucose + Isopentadecanoyllipoteichoic acid (n=24), linked, unsubstituted ⇌ 24 UDP + Isopentadecanoyllipoteichoic acid (n=24), linked, glucose substituted  (cytosol)
   Genes: CBO_RS15195

153. anteisopentadecanoyl-UDP-glucosyltransferase (monoglucosyl)
   UDP-glucose + 1,2-Dianteisopentadecanoyl-sn-glycerol ⇌ UDP + Monoglucosyl-1,2 dianteisopentadecanoylglycerol  (cytosol)
   Genes: CBO_RS00800

154. anteisopentadecanoyl-UDP-glucosyltransferase (diglucosyl)
   UDP-glucose + Monoglucosyl-1,2 dianteisopentadecanoylglycerol ⇌ UDP + Diglucosyl-1,2 dianteisopentadecanoylglycerol  (cytosol)
   Genes: CBO_RS00800

155. 4-methyl-pentanoyl-ACP:malonyl-[acyl-carrier-protein] C-acyltransferase (decarboxylating), EC 2.3.1.0
   Malonyl-acyl-carrierprotein- + 4-methyl-pentanoyl-ACP → CO2 + ACP + 6-methyl-3-oxo-heptanoyl-ACP  (cytosol)
   Genes: fabF and CBO_RS17915 and CBO_RS12665

156. 6-methyl-3-oxo-heptanoyl-ACP:NADP+ oxidoreductase, EC 1.1.1.0
   NADPH + H+ + 6-methyl-3-oxo-heptanoyl-ACP ⇌ NADP + 6-methyl-3-hydroxy-heptanoyl-ACP  (cytosol)
   Genes: ymfI and fabG

157. anteisoheptadecanoyl-UDP-glucosyltransferase (monoglucosyl)
   UDP-glucose + 1,2-Dianteisoheptadecanoyl-sn-glycerol ⇌ UDP + Monoglucosyl-1,2 dianteisoheptadecanoylglycerol  (cytosol)
   Genes: CBO_RS00800

158. anteisoheptadecanoyl-UDP-glucosyltransferase (diglucosyl)
   UDP-glucose + Monoglucosyl-1,2 dianteisoheptadecanoylglycerol ⇌ UDP + Diglucosyl-1,2 dianteisoheptadecanoylglycerol  (cytosol)
   Genes: CBO_RS00800

159. anteisoheptadecanoyl-lipoteichoic acid synthesis (n=24), linked, unsubstituted, EC 2.7.8.12
   24 CDPglycerol + Diglucosyl-1,2 dianteisoheptadecanoylglycerol → 24 CMP + 24 H+ + Anteisoheptadecanoyllipoteichoic acid (n=24), linked, unsubstituted  (cytosol)

160. anteisoheptadecanoyl-lipoteichoic acid synthesis (n=24), linked, N-acetylglucosamine substituted, EC 2.7.8.-
   24 UDP-N-acetylglucosamine + Anteisoheptadecanoyllipoteichoic acid (n=24), linked, unsubstituted ⇌ 24 UDP + Anteisoheptadecanoyllipoteichoic acid (n=24), linked, N-acetyl-D-glucosamine  (cytosol)
   Genes: CBO_RS00900

161. anteisoheptadecanoyl-lipoteichoic acid synthesis (n=24), linked, glucose substituted, EC 2.4.1.52
   24 UDP-glucose + Anteisoheptadecanoyllipoteichoic acid (n=24), linked, unsubstituted ⇌ 24 UDP + Anteisoheptadecanoyllipoteichoic acid (n=24), linked, glucose substituted  (cytosol)
   Genes: CBO_RS15195

162. anteisoheptadecanoyl-lipoteichoic acid synthesis (n=24), unlinked, D-alanine substituted
   24 ATP + 24 D-Alanine + Anteisoheptadecanoyllipoteichoic acid (n=24), linked, unsubstituted → 24 PPi + 24 AMP + 48 H+ + Anteisoheptadecanoyllipoteichoic acid (n=24), linked, D-alanine substituted  (cytosol)

163. NAD kinase (dTTP), EC 2.7.1.23
   NAD + TTP ⇌ NADP + H+ + dTDP  (cytosol)
   Genes: CBO_RS09220

164. palmitoyl-lipoteichoic acid synthesis (n=24), linked, N-acetylglucosamine substituted, EC 2.7.8.-
   24 UDP-N-acetylglucosamine + Palmitoyllipoteichoic acid (n=24), linked, unsubstituted ⇌ 24 UDP + Palmitoyllipoteichoic acid (n=24), linked, N-acetyl-D-glucosamine  (cytosol)
   Genes: CBO_RS00900

165. methionyl aminopeptidase
   H2O + gly-pro-L → Glycine + L-Proline  (cytosol)
   Genes: (CBO_RS17780 and map) or (CBO_RS01880 and CBO_RS09955) or (CBO_RS10920 and CBO_RS14070 and CBO_RS06915) or iadA

166. (S)-2-methylbutanoyl-CoA:oxygen 2,3-oxidoreductase, EC 1.3.99.2
   O2 + 2 2-Methylbutyryl-CoA ⇌ 2 H2O + 2 Tiglyl-CoA  (cytosol)
   Genes: acdA and CBO_RS13945 and CBO_RS15720 and acdB

167. FACOAL150(anteiso), EC 6.2.1.3
   ATP + CoA + fa4 → PPi + AMP + fa4coa  (cytosol)
   Genes: CBO_RS12660

168. 6-methyl-heptanoyl-ACP:malonyl-[acyl-carrier-protein] C-acyltransferase (decarboxylating), EC 2.3.1.0
   Malonyl-acyl-carrierprotein- + 6-methyl-heptanoyl-ACP → CO2 + ACP + 8-methyl-3-oxo-nonanoyl-ACP  (cytosol)
   Genes: fabF and CBO_RS12665 and CBO_RS17915

169. 8-methyl-3-oxo-nonanoyl-ACP:NADP+ oxidoreductase, EC 1.1.1.0
   NADPH + H+ + 8-methyl-3-oxo-nonanoyl-ACP ⇌ NADP + 8-methyl-3-hydroxy-nonanoyl-ACP  (cytosol)
   Genes: ymfI and fabG

170. anteisopentadecanoyl-lipoteichoic acid synthesis (n=24), linked, N-acetylglucosamine substituted, EC 2.7.8.-
   24 UDP-N-acetylglucosamine + Anteisopentadecanoyllipoteichoic acid (n=24), linked, unsubstituted ⇌ 24 UDP + Anteisopentadecanoyllipoteichoic acid (n=24), linked, N-acetyl-D-glucosamine  (cytosol)
   Genes: CBO_RS00900

171. NCAIR synthetase and NCAIR mutase
   ATP + H2CO3 + AIR → ADP + Phosphate + H+ + 5'-Phosphoribosyl-4-carboxy-5-aminoimidazole  (cytosol)
   Genes: purE

172. 4-amino-5-hydroxymethyl-2-methylpyrimidine synthetase
   H2O + AIR ⇌ 0.5 O2 + Phosphate + H+ + Glycolaldehyde + Toxopyrimidine  (cytosol)
   Genes: thiC

173. Acetyl-CoA:carbon-dioxide ligase (ADP-forming), EC 6.4.1.2
   Acetyl-CoA + Carboxybiotin-carboxyl-carrier protein → Malonyl-CoA + Holo-[carboxylase]  (cytosol)
   Genes: accD and CBO_RS17865
   KEGG R04386

174. guanylate kinase (GMP:dATP)
   H+ + dATP + GMP ⇌ GDP + dADP  (cytosol)
   Genes: gmk

175. RNA transcription
   → RNA transcription  (cytosol)
   Genes: rpoC and nusA and rpoD and trmD and CBO_RS15895 and rnpA and rnc and CBO_RS11270 and rpoB and CBO_RS17080

176. isotetradecanoyl-UDP-glucosyltransferase (monoglucosyl)
   UDP-glucose + 1,2-Diisotetradecanoyl-sn-glycerol ⇌ UDP + Monoglucosyl-1,2 diisotetradecanoylglycerol  (cytosol)
   Genes: CBO_RS00800

177. isotetradecanoyl-UDP-glucosyltransferase (diglucosyl)
   UDP-glucose + Monoglucosyl-1,2 diisotetradecanoylglycerol ⇌ UDP + Diglucosyl-1,2 diisotetradecanoylglycerol  (cytosol)
   Genes: CBO_RS00800

178. aldehyde dehydrogenase (aminoacetaldehyde, NAD)
   H2O + NAD + Aminoacetaldehyde → NADH + Glycine + 2 H+  (cytosol)
   Genes: CBO_RS05595

179. aminopeptidase, EC 3.4.13.18
   H2O + Ala-Leu → L-Alanine + L-Leucine  (cytosol)
   Genes: (CBO_RS17780 and map) or (CBO_RS01880 and CBO_RS09955) or (CBO_RS10920 and CBO_RS14070 and CBO_RS06915) or iadA

180. myristoyl-lipoteichoic acid synthesis (n=24), linked, glucose substituted, EC 2.4.1.52
   24 UDP-glucose + Myristoyllipoteichoic acid (n=24), linked, unsubstituted ⇌ 24 UDP + Myristoyllipoteichoic acid (n=24), linked, glucose substituted  (cytosol)
   Genes: CBO_RS15195

181. FACOAL170(anteiso), EC 6.2.1.3
   ATP + CoA + fa12 → PPi + AMP + fa12coa  (cytosol)
   Genes: CBO_RS12660

182. Protein biosynthesis
   → Protein biosynthesis  (cytosol)
   Genes: rplL and rplM and pheS and ileS and gatC and alaS and asnS and rpsM and tilS and rplN and rpsQ and fmt and pheT and rplQ and rpmI and rpmH and rpsO and trpS and tyrS and metG and rpsI and gatB and rpsS and rpsC and aspS and rpsR and rpsL and rplD and tyrS and rplI and rpmJ and lysS and CBO_RS15545 and rpsF and rpmD and rplB and rplR and rpsE and rpsD and rpmG and rplS and leuS and rplT and CBO_RS17160 and rpmC and gatA and gltX and aspS and thrS and rpsK and rpsJ and hisS and rpsU and rplE and rpmB and rpsG and serS and rplC and rplW and rplV and argS and rpsB and rplA and serS and rplF and rpsD and rplU and rplO and rpmF and rplP and rpsT and rpmE and rplX and cysS and rpsH and rplJ and rpmA and rpsP

183. stearoyl-UDP-glucosyltransferase (monoglucosyl)
   UDP-glucose + 1,2-Diacyl-sn-glycerol dioctadecanoyl ⇌ UDP + Monoglucosyl-1,2 distearoylglycerol  (cytosol)
   Genes: CBO_RS00800

184. stearoyl-UDP-glucosyltransferase (diglucosyl)
   UDP-glucose + Monoglucosyl-1,2 distearoylglycerol ⇌ UDP + Diglucosyl-1,2 distearoylglycerol  (cytosol)
   Genes: CBO_RS00800

185. stearoyl-lipoteichoic acid synthesis (n=24), linked, unsubstituted, EC 2.7.8.12
   24 CDPglycerol + Diglucosyl-1,2 distearoylglycerol → 24 CMP + 24 H+ + Stearoyllipoteichoic acid (n=24), linked, unsubstituted  (cytosol)

186. stearoyl-lipoteichoic acid synthesis (n=24), linked, N-acetylglucosamine substituted, EC 2.7.8.-
   24 UDP-N-acetylglucosamine + Stearoyllipoteichoic acid (n=24), linked, unsubstituted ⇌ 24 UDP + Stearoyllipoteichoic acid (n=24), linked, N-acetyl-D-glucosamine  (cytosol)
   Genes: CBO_RS00900

187. stearoyl-lipoteichoic acid synthesis (n=24), linked, glucose substituted, EC 2.4.1.52
   24 UDP-glucose + Stearoyllipoteichoic acid (n=24), linked, unsubstituted ⇌ 24 UDP + Stearoyllipoteichoic acid (n=24), linked, glucose substituted  (cytosol)
   Genes: CBO_RS15195

188. stearoyl-lipoteichoic acid synthesis (n=24), unlinked, D-alanine substituted
   24 ATP + 24 D-Alanine + Stearoyllipoteichoic acid (n=24), linked, unsubstituted → 24 PPi + 24 AMP + 48 H+ + Stearoyllipoteichoic acid (n=24), linked, D-alanine substituted  (cytosol)

189. 12-methyl-tridecanoyl-ACP:malonyl-[acyl-carrier-protein] C-acyltransferase (decarboxylating), EC 2.3.1.0
   Malonyl-acyl-carrierprotein- + 12-methyl-tridecanoyl-ACP → CO2 + ACP + 14-methyl-3-oxo-pentadecanoyl-ACP  (cytosol)
   Genes: fabF and CBO_RS12665 and CBO_RS17915

190. 14-methyl-3-oxo-pentadecanoyl-ACP:NADP+ oxidoreductase, EC 1.1.1.0
   NADPH + H+ + 14-methyl-3-oxo-pentadecanoyl-ACP ⇌ NADP + 14-methyl-3-hydroxy-pentadecanoyl-ACP  (cytosol)
   Genes: ymfI and fabG

191. anteisopentadecanoyl-lipoteichoic acid synthesis (n=24), linked, glucose substituted, EC 2.4.1.52
   24 UDP-glucose + Anteisopentadecanoyllipoteichoic acid (n=24), linked, unsubstituted ⇌ 24 UDP + Anteisopentadecanoyllipoteichoic acid (n=24), linked, glucose substituted  (cytosol)
   Genes: CBO_RS15195

192. isoheptadecanoyl-UDP-glucosyltransferase (monoglucosyl)
   UDP-glucose + 1,2-Diisoheptadecanoyl-sn-glycerol ⇌ UDP + Monoglucosyl-1,2 diisoheptadecanoylglycerol  (cytosol)
   Genes: CBO_RS00800

193. isoheptadecanoyl-UDP-glucosyltransferase (diglucosyl)
   UDP-glucose + Monoglucosyl-1,2 diisoheptadecanoylglycerol ⇌ UDP + Diglucosyl-1,2 diisoheptadecanoylglycerol  (cytosol)
   Genes: CBO_RS00800

194. isoheptadecanoyl-lipoteichoic acid synthesis (n=24), linked, unsubstituted, EC 2.7.8.12
   24 CDPglycerol + Diglucosyl-1,2 diisoheptadecanoylglycerol → 24 CMP + 24 H+ + Isoheptadecanoyllipoteichoic acid (n=24), linked, unsubstituted  (cytosol)

195. isoheptadecanoyl-lipoteichoic acid synthesis (n=24), linked, N-acetylglucosamine substituted, EC 2.7.8.-
   24 UDP-N-acetylglucosamine + Isoheptadecanoyllipoteichoic acid (n=24), linked, unsubstituted ⇌ 24 UDP + Isoheptadecanoyllipoteichoic acid (n=24), linked, N-acetyl-D-glucosamine  (cytosol)
   Genes: CBO_RS00900

196. isoheptadecanoyl-lipoteichoic acid synthesis (n=24), linked, glucose substituted, EC 2.4.1.52
   24 UDP-glucose + Isoheptadecanoyllipoteichoic acid (n=24), linked, unsubstituted ⇌ 24 UDP + Isoheptadecanoyllipoteichoic acid (n=24), linked, glucose substituted  (cytosol)
   Genes: CBO_RS15195

197. isoheptadecanoyl-lipoteichoic acid synthesis (n=24), unlinked, D-alanine substituted
   24 ATP + 24 D-Alanine + Isoheptadecanoyllipoteichoic acid (n=24), linked, unsubstituted → 24 PPi + 24 AMP + 48 H+ + Isoheptadecanoyllipoteichoic acid (n=24), linked, D-alanine substituted  (cytosol)

198. 3-Oxooctodecanoyl-ACP:malonyl-[acyl-carrier-protein] C-acyltransferase (decarboxylating), EC 2.3.1.0
   hexadecanoyl-acp + Malonyl-acyl-carrierprotein- → CO2 + ACP + 3-Oxooctodecanoyl-ACP  (cytosol)
   Genes: fabF and CBO_RS17915 and CBO_RS12665

199. 3-Hydroxyoctodecanoyl-ACP:NADP+ oxidoreductase, EC 1.1.1.0
   NADPH + H+ + 3-Oxooctodecanoyl-ACP ⇌ NADP + 3-Hydroxyoctodecanoyl-ACP  (cytosol)
   Genes: ymfI and fabG

200. isopentadecanoyl-lipoteichoic acid synthesis (n=24), linked, N-acetylglucosamine substituted, EC 2.7.8.-
   24 UDP-N-acetylglucosamine + Isopentadecanoyllipoteichoic acid (n=24), linked, unsubstituted ⇌ 24 UDP + Isopentadecanoyllipoteichoic acid (n=24), linked, N-acetyl-D-glucosamine  (cytosol)
   Genes: CBO_RS00900

201. rxn04132
   H2O + 5-Hydroxyisourate → CO2 + H+ + (R)-Allantoin  (cytosol)
   KEGG R06063

202. D-mannose-6-phosphate aldose-ketose-isomerase, EC 5.3.1.8
   D-mannose-6-phosphate ⇌ D-fructose-6-phosphate  (cytosol)
   Genes: CBO_RS01395 and CBO_RS02225
   KEGG R00772

203. D-glucose-6-phosphate aldose-ketose-isomerase, EC 5.3.1.9
   D-glucose-6-phosphate ⇌ D-fructose-6-phosphate  (cytosol)
   Genes: CBO_RS16215
   KEGG R00771

204. FACOAL140(ISO), EC 6.2.1.3
   ATP + CoA + fa1 → PPi + AMP + fa1coa  (cytosol)
   Genes: CBO_RS12660

205. isotetradecanoyl-lipoteichoic acid synthesis (n=24), linked, glucose substituted, EC 2.4.1.52
   24 UDP-glucose + Isotetradecanoyllipoteichoic acid (n=24), linked, unsubstituted ⇌ 24 UDP + Isotetradecanoyllipoteichoic acid (n=24), linked, glucose substituted  (cytosol)
   Genes: CBO_RS15195

206. beta-glucosidase (methyl-alpha-D-glucoside), EC 3.2.1.21
   H2O + alpha-Methyl-D-glucoside ⇌ D-Glucose + Methanol  (cytosol)
   Genes: CBO_RS04540

207. beta-glucosidase, EC 3.2.1.21
   H2O + beta-Methylglucoside ⇌ D-Glucose + Methanol  (cytosol)
   Genes: CBO_RS04540

208. glycerol-3-phosphate: acyl-coa acyltransferase (16:0), EC 2.3.1.15
   H+ + Glycerol-3-phosphate + Palmitoyl-CoA → CoA + 1-hexadecanoyl-sn-glycerol 3-phosphate  (cytosol)
   Genes: plsY and plsX

209. palmitoyl-1-acylglycerol-3-phosphate O-acyltransferase, EC 2.3.1.51
   Palmitoyl-CoA + 1-hexadecanoyl-sn-glycerol 3-phosphate → CoA + 1,2-dihexadecanoyl-sn-glycerol 3-phosphate  (cytosol)
   Genes: CBO_RS02275 and CBO_RS01215

210. FACOAL170(ISO), EC 6.2.1.3
   ATP + CoA + fa11 → PPi + AMP + fa11coa  (cytosol)
   Genes: CBO_RS12660

211. isohexadecanoyl-UDP-glucosyltransferase (monoglucosyl)
   UDP-glucose + 1,2-Diisohexadecanoyl-sn-glycerol ⇌ UDP + Monoglucosyl-1,2 diisohexadecanoylglycerol  (cytosol)
   Genes: CBO_RS00800

212. isohexadecanoyl-UDP-glucosyltransferase (diglucosyl)
   UDP-glucose + Monoglucosyl-1,2 diisohexadecanoylglycerol ⇌ UDP + Diglucosyl-1,2 diisohexadecanoylglycerol  (cytosol)
   Genes: CBO_RS00800

213. palmitoyl-UDP-glucosyltransferase (monoglucosyl)
   UDP-glucose + 1,2-Diacyl-sn-glycerol dihexadecanoyl ⇌ UDP + Monoglucosyl-1,2 dipalmitoylglycerol  (cytosol)
   Genes: CBO_RS00800

214. palmitoyl-UDP-glucosyltransferase (diglucosyl)
   UDP-glucose + Monoglucosyl-1,2 dipalmitoylglycerol ⇌ UDP + Diglucosyl-1,2 dipalmitoylglycerol  (cytosol)
   Genes: CBO_RS00800

215. isohexadecanoyl-lipoteichoic acid synthesis (n=24), linked, glucose substituted, EC 2.4.1.52
   24 UDP-glucose + Isohexadecanoyllipoteichoic acid (n=24), linked, unsubstituted ⇌ 24 UDP + Isohexadecanoyllipoteichoic acid (n=24), linked, glucose substituted  (cytosol)
   Genes: CBO_RS15195

216. FACOAL150(ISO), EC 6.2.1.3
   ATP + CoA + fa3 → PPi + AMP + fa3coa  (cytosol)
   Genes: CBO_RS12660

217. Dihydrolipoamide:NAD+ oxidoreductase, EC 1.8.1.4
   NAD + Dihydrolipoamide ⇌ NADH + H+ + Lipoamide  (cytosol)
   Genes: lpdA or lpdA
   KEGG R01698

218. isohexadecanoyl-lipoteichoic acid synthesis (n=24), linked, N-acetylglucosamine substituted, EC 2.7.8.-
   24 UDP-N-acetylglucosamine + Isohexadecanoyllipoteichoic acid (n=24), linked, unsubstituted ⇌ 24 UDP + Isohexadecanoyllipoteichoic acid (n=24), linked, N-acetyl-D-glucosamine  (cytosol)
   Genes: CBO_RS00900

219. 6-phospho-beta-D-glucosyl-(1->4)-D-glucose 6-phosphoglucohydrolase, EC 3.2.1.86
   H2O + cellobiose 6-phoshate → D-Glucose + D-glucose-6-phosphate  (cytosol)
   Genes: CBO_RS16620 and CBO_RS04540 and CBO_RS06060
   KEGG R00839

220. rxn04133
   H2O + 5-Hydroxyisourate → CO2 + H+ + Allantoin  (cytosol)
   KEGG R06064

221. isopentadecanoyl-UDP-glucosyltransferase (monoglucosyl)
   UDP-glucose + 1,2-Diisopentadecanoyl-sn-glycerol ⇌ UDP + Monoglucosyl-1,2 diisopentadecanoylglycerol  (cytosol)
   Genes: CBO_RS00800

222. isopentadecanoyl-UDP-glucosyltransferase (diglucosyl)
   UDP-glucose + Monoglucosyl-1,2 diisopentadecanoylglycerol ⇌ UDP + Diglucosyl-1,2 diisopentadecanoylglycerol  (cytosol)
   Genes: CBO_RS00800

223. Acetamide amidohydrolase, EC 3.5.1.4
   H2O + Acetamide → NH3 + Acetate  (cytosol)
   Genes: CBO_RS08920
   KEGG R00321

224. 8-methyl-nonanoyl-ACP:malonyl-[acyl-carrier-protein] C-acyltransferase (decarboxylating), EC 2.3.1.0
   Malonyl-acyl-carrierprotein- + 8-methyl-nonanoyl-ACP → CO2 + ACP + 10-methyl-3-oxo-undecanoyl-ACP  (cytosol)
   Genes: fabF and CBO_RS17915 and CBO_RS12665

225. 10-methyl-3-oxo-undecanoyl-ACP:NADP+ oxidoreductase, EC 1.1.1.0
   NADPH + H+ + 10-methyl-3-oxo-undecanoyl-ACP ⇌ NADP + 10-methyl-3-hydroxy-undecanoyl-ACP  (cytosol)
   Genes: ymfI and fabG

226. myristoyl-UDP-glucosyltransferase (monoglucosyl)
   UDP-glucose + 1,2-Diacyl-sn-glycerol ditetradecanoyl ⇌ UDP + Monoglucosyl-1,2 dimyristoylglycerol  (cytosol)
   Genes: CBO_RS00800

227. myristoyl-UDP-glucosyltransferase (diglucosyl)
   UDP-glucose + Monoglucosyl-1,2 dimyristoylglycerol ⇌ UDP + Diglucosyl-1,2 dimyristoylglycerol  (cytosol)
   Genes: CBO_RS00800

228. myristoyl-lipoteichoic acid synthesis (n=24), linked, N-acetylglucosamine substituted, EC 2.7.8.-
   24 UDP-N-acetylglucosamine + Myristoyllipoteichoic acid (n=24), linked, unsubstituted ⇌ 24 UDP + Myristoyllipoteichoic acid (n=24), linked, N-acetyl-D-glucosamine  (cytosol)
   Genes: CBO_RS00900

229. protein-dithiol:NADP+ oxidoreductase, EC 1.8.1.8
   NADP + Protein dithiol ⇌ NADPH + H+ + Protein disulfide  (cytosol)
   Genes: CBO_RS06565
   KEGG R03914

230. Cystathionine L-homocysteine-lyase (deaminating), EC 4.4.1.8
   H2O + Cystathionine → NH3 + Pyruvate + Homocysteine  (cytosol)
   Genes: CBO_RS06980 and CBO_RS09645
   KEGG R01285

231. 2-Methylpropanoyl-CoA:oxygen 2,3-oxidoreductase, EC 1.3.99.2
   O2 + 2 Isobutyryl-CoA → 2 H2O + 2 Methacrylyl-CoA  (cytosol)
   Genes: acdA and CBO_RS13945 and CBO_RS15720 and acdB

232. isotetradecanoyl-lipoteichoic acid synthesis (n=24), linked, N-acetylglucosamine substituted, EC 2.7.8.-
   24 UDP-N-acetylglucosamine + Isotetradecanoyllipoteichoic acid (n=24), linked, unsubstituted ⇌ 24 UDP + Isotetradecanoyllipoteichoic acid (n=24), linked, N-acetyl-D-glucosamine  (cytosol)
   Genes: CBO_RS00900

233. 10-methyl-undecanoyl-ACP:malonyl-[acyl-carrier-protein] C-acyltransferase (decarboxylating), EC 2.3.1.0
   Malonyl-acyl-carrierprotein- + 10-methyl-undecanoyl-ACP → CO2 + ACP + 12-methyl-3-oxo-tridecanoyl-ACP  (cytosol)
   Genes: fabF and CBO_RS12665 and CBO_RS17915

234. 12-methyl-3-oxo-tridecanoyl-ACP:NADP+ oxidoreductase, EC 1.1.1.0
   NADPH + H+ + 12-methyl-3-oxo-tridecanoyl-ACP ⇌ NADP + 12-methyl-3-hydroxy-tridecanoyl-ACP  (cytosol)
   Genes: ymfI and fabG

235. CDP-glycerol:poly(glycerophosphate) glycerophosphotransferase, EC 2.7.8.12
   45 CDPglycerol + N-Acetyl-beta-D-mannosaminyl-1,4-N-acetyl-D- glucosaminyldiphosphoundecaprenol → 45 CMP + 45 H+ + Prenol-45n teichoic acid  (cytosol)

236. Poly(glycerol-phosphate) alpha-glucosyltransferase, EC 2.4.1.52
   45 UDP-glucose + Prenol-45n teichoic acid ⇌ 45 UDP + Prenol-45n teichoic acid-glucose substituted  (cytosol)
   Genes: CBO_RS15195

237. D-alanine-poly(phosphoribitol) ligase, EC 6.1.1.13
   45 ATP + 45 D-Alanine + Prenol-45n teichoic acid → 45 PPi + 45 AMP + 90 H+ + Prenol-45n teichoic acid-alanine substituted  (cytosol)

238. 2-octaprenylphenol hydroxylase
   O2 + 2 2-Octaprenylphenol → 2 2-Octaprenyl-6-hydroxyphenol  (cytosol)

239. 2-octaprenyl-6-methoxyphenol hydroxylase
   O2 + 2-Octaprenyl-6-methoxyphenol → H2O + 2-Octaprenyl-6-methoxy-1,4-benzoquinone  (cytosol)

240. rxn12008, EC 2.5.1.-
   Isopentenyldiphosphate + all-trans-Heptaprenyl diphosphate → PPi + H+ + Farnesylfarnesylgeraniol  (cytosol)
   KEGG R05611

241. Adenosine 3',5'-bisphosphate 3'-phosphohydrolase, EC 3.1.3.7
   H2O + Adenosine 3-5-bisphosphate → Phosphate + AMP  (cytosol)
   KEGG R00188

242. menaquinone biosynthesis protein-related, EC 2.5.1.64, 4.1.1.71, 4.1.3.-
   2-Oxoglutarate + H+ + Isochorismate → CO2 + Pyruvate + SHCHC  (cytosol)

243. TECA4S
   H2O + 30 UDP-glucose + 30 UDP-N-acetyl-D-galactosamine → 30 UDP + 30 H+ + 30 UMP + tcam  (cytosol)

244. peptide-methionine:thioredoxin-disulfide S-oxidoreductase, EC 1.8.4.12
   H2O + trdox + Peptide-L-methionine ⇌ trdrd + Peptide-L-methionine (R)-S-oxide  (cytosol)
   Genes: msrB
   KEGG R07607

245. hydrogen peroxide reductase (thioredoxin), EC 1.11.1.-
   H2O2 + trdrd → 2 H2O + trdox  (cytosol)
   Genes: CBO_RS05660 and trxA and trxA and CBO_RS08915